Biosynthesis of unsaturated fatty acids - Burkholderia thailandensis MSMB59
KEGG pathway btv01040
Organism: Burkholderia thailandensis MSMB59 (Prokaryotes > Bacteria > Betaproteobacteria > Burkholderia)
Genes are placed on KEGG's reference pathway by orthology. The organism may not use every step.
Only part of this genome's gene assignments is listed here.
Class: Metabolism > Lipid metabolism

Reactions
Palmitoyl-CoA => Hexadecanoic acid. Palmitoyl-CoA + H2O <=> CoA + Hexadecanoic acid (R01274, EC 3.1.2.2, 3.1.2.-). Catalysed by acyl-CoA thioesterase I: BTHA_1963; acyl-CoA thioesterase: BTHA_3412.
